hydrogen sulfide biosynthesis II (mammalian) in an organism or community that the file does not name
Subsystem of B_producta (DriesClose/Validation-PaRMMoSaHN), a genome-scale metabolic model of an organism or community that the file does not name. It holds 8 reactions and 4 genes.

1. L-homocysteine hydrogen-sulfide-lyase (deaminating; 2-oxobutanoate-forming) (rxn00949_c0), EC 4.4.1.2
   H2O + Homocysteine -> H+ + NH3 + 2-Oxobutyrate + H2S  (cytosol)
   Genes: OCPOBL_12685 or OCPOBL_19715

2. L-serine hydro-lyase (adding hydrogen sulfide, L-cysteine-forming) (rxn05909_c0), EC 4.2.1.22, 4.2.1.21
   H+ + L-Serine + H2S <-> H2O + L-Cysteine  (cytosol)
   Genes: OCPOBL_12690 or OCPOBL_17440

3. L-Cysteine hydrogen-sulfide-lyase (deaminating; pyruvate-forming) (rxn00566_c0), EC 4.4.1.1, 4.2.1.15
   H2O + L-Cysteine -> H+ + Pyruvate + NH3 + H2S  (cytosol)
   Genes: OCPOBL_12685 or OCPOBL_19715

4. L-homocysteine hydrogen-sulfide-lyase (rxn14246_c0), EC 4.4.1.2
   Homocysteine <-> H+ + H2S + 2-Aminobut-2-enoate  (cytosol)
   Genes: OCPOBL_12685 or OCPOBL_19715

5. 2-Aminobut-2-enoate aminohydrolase (spontaneous) (rxn14167_c0), EC 4.4.1.2
   H2O + 2-Aminobut-2-enoate -> NH3 + 2-Oxobutyrate  (cytosol)
   Genes: OCPOBL_12685 or OCPOBL_19715

6. L-Serine hydro-lyase (adding homocysteine) (rxn00953_c0), EC 4.2.1.22, 4.2.1.21
   L-Serine + Homocysteine <-> H2O + Cystathionine  (cytosol)
   Genes: OCPOBL_12690 or OCPOBL_17440

7. L-Serine hydro-lyase (adding homocysteine) (rxn03380_c0), EC 4.2.1.22, 4.2.1.21
   L-Serine + Selenohomocysteine <-> H2O + Selenocystathionine  (cytosol)
   Genes: OCPOBL_12690 or OCPOBL_17440

8. L-serine hydro-lyase (adding homocysteine; L-cystathionine-forming) (rxn15167_c0), EC 4.2.1.22, 4.2.1.21
   L-Serine + Homocysteine <-> H2O + (2R)-2-azaniumyl-4-{[(2R)-2-azaniumyl-2-carboxylatoethyl]sulfanyl}butanoate  (cytosol)
   Genes: OCPOBL_12690 or OCPOBL_17440